AGORA2 Escherichia coli KTE97: Drug metabolism
Organism: Escherichia coli KTE97
182 reactions and 4 genes.

reaction | equation | compartment | EC | gene rule | PMID
1-hydroxy S-ibuprofen beta-glucuronidase | 1-hydroxy S-ibuprofen-glucuronide + H2O => 1-hydroxy S-ibuprofen + D-glucuronate + H+ | cytosol | - | 1169370.3.1507_56.peg | -
1-OH-midazolam-glucuronide beta-glucuronidase | 1-OH-midazolam-glucuronide + H2O => 1-OH-midazolam + D-glucuronate | cytosol | - | 1169370.3.1507_56.peg | -
2-hydroxy-atorvastatin-acyl-glucuronide beta-glucuronidase | 2-hydroxy-atorvastatin-acyl-glucuronide + H2O => 2-hydroxy-atorvastatin-acid / ortho-hydroxy-atorvastatin acid + D-glucuronate + H+ | cytosol | - | 1169370.3.1507_56.peg | -
2-hydroxy-atorvastatin-lactone-glucuronide beta-glucuronidase | 2-hydroxy-atorvastatin-lactone-glucuronide + H2O => 2-hydroxy-atorvastatin-lactone / ortho-hydroxy-atorvastatin lactone + D-glucuronate | cytosol | - | 1169370.3.1507_56.peg | -
2-hydroxy-S-ibuprofen beta-glucuronidase | 2-hydroxy S-ibuprofen-glucuronide + H2O => 2-hydroxy-S-ibuprofen + D-glucuronate + H+ | cytosol | - | 1169370.3.1507_56.peg | -
2-Hydroxy Carbamazepine Glucuronide beta-glucuronidase | 2-Hydroxy Carbamazepine Glucuronide + H2O => 2-Hydroxycarbamazepine + D-glucuronate | cytosol | - | 1169370.3.1507_56.peg | -
2-Hydroxymetronidazole Glucuronide beta-glucuronidase | 2-Hydroxymetronidazole Glucuronide + H2O => 2-Hydroxymetronidazole + D-glucuronate | cytosol | - | 1169370.3.1507_56.peg | -
3-hydroxy S-ibuprofen beta-glucuronidase | 3-hydroxy S-ibuprofen-glucuronide + H2O => 3-hydroxy S-ibuprofen + D-glucuronate + H+ | cytosol | - | 1169370.3.1507_56.peg | -
3-Hydroxy Carbamazepine Glucuronide beta-glucuronidase | 3-Hydroxy Carbamazepine Glucuronide + H2O => 3-Hydroxycarbamazepine + D-glucuronate | cytosol | - | 1169370.3.1507_56.peg | -
3-Hydroxydesloratadine Glucuronide beta-glucuronidase | 3-Hydroxydesloratadine Glucuronide + H2O => 3-Hydroxydesloratadine + D-glucuronate | cytosol | - | 1169370.3.1507_56.peg | -
3-Hydroxy N-Desethylamiodarone Glucuronide (3-Hydroxy_MDEA_Glc) (M15) beta-glucuronidase | 3-Hydroxy N-Desethylamiodarone Glucuronide (3-Hydroxy_MDEA_Glc) (M15) + H2O => 3-Hydroxy N-Desethylamiodarone (3-Hydroxy_MDEA) (M8) + D-glucuronate | cytosol | - | 1169370.3.1507_56.peg | -
3-Hydroxymorphinan O-Glucuronide beta-glucuronidase | 3-Hydroxymorphinan O-Glucuronide + H2O => 3-Hydroxymorphinan + D-glucuronate | cytosol | - | 1169370.3.1507_56.peg | -
4-Dehydroxytempol 1-O-Glucuronide beta-glucuronidase | 4-Dehydroxytempol 1-O-Glucuronide + H2O => 4-Dehydroxytempol + D-glucuronate + H+ | cytosol | - | 1169370.3.1507_56.peg | -
4-OH-midazolam-glucuronide beta-glucuronidase | 4-OH-midazolam-glucuronide + H2O => 4-OH-midazolam + D-glucuronate | cytosol | - | 1169370.3.1507_56.peg | -
4-Hydroxydiclofenac Glucuronide beta-glucuronidase | 4-Hydroxydiclofenac Glucuronide + H2O => 4-Hydroxydiclofenac + D-glucuronate + H+ | cytosol | - | 1169370.3.1507_56.peg | -
4-Hydroxybenzyl Ketoprofen Glucuronide beta-glucuronidase | 4-Hydroxybenzyl Ketoprofen Glucuronide + H2O => 4-Hydroxybenzyl Ketoprofen + D-glucuronate + H+ | cytosol | - | 1169370.3.1507_56.peg | -
4-Hydroxy Levamisole Glucuronide beta-glucuronidase | 4-Hydroxy Levamisole Glucuronide + H2O => 4-Hydroxy Levamisole (M1) + D-glucuronate | cytosol | - | 1169370.3.1507_56.peg | -
4-Hydroxymethamphetamine Glucuronide beta-glucuronidase | 4-Hydroxymethamphetamine Glucuronide + H2O => 4-Hydroxymethamphetamine + D-glucuronate + H+ | cytosol | - | 1169370.3.1507_56.peg | -
4-Hydroxypropranolol Glucuronide beta-glucuronidase | 4-Hydroxypropranolol Glucuronide + H2O => 4-Hydroxypropanolol + D-glucuronate | cytosol | - | 1169370.3.1507_56.peg | -
4-Hydroxy Triazolam Glucuronide beta-glucuronidase | 4-Hydroxy Triazolam Glucuronide + H2O => 4-Hydroxytriazolam + D-glucuronate | cytosol | - | 1169370.3.1507_56.peg | -
4-Hydroxyvoriconazole Glucuronide beta-glucuronidase | 4-Hydroxyvoriconazole Glucuronide + H2O => 4-Hydroxyvoriconazole + D-glucuronate + H+ | cytosol | - | 1169370.3.1507_56.peg | -
Dihydrouracil Dehydrogenase (NADP) (5,6-dihydro-fluorouracil) | 5,6-Dihydro-5-fluorouracil + NADP+ <=> 5-Fluorouracil + H+ + NADPH | cytosol | - | 1169370.3.2122_36.peg | -
5-hydroxy-fluvastatin-glucuronide beta-glucuronidase | 5-hydroxy-fluvastatin-glucuronide + H2O => 5-hydroxy-fluvastatin + D-glucuronate | cytosol | - | 1169370.3.1507_56.peg | -
5-Hydroxy-Sulfapyridine-O-Glucuronide beta-glucuronidase | 5-Hydroxy-Sulfapyridine-O-Glucuronide + H2O => 5-Hydroxy-Sulfapyridine + D-glucuronate + H+ | cytosol | - | 1169370.3.1507_56.peg | -
6-beta-OH-gliclazide-glucuronide beta-glucuronidase | 6-beta-OH-gliclazide-glucuronide + H2O => 6-beta-OH-gliclazide + D-glucuronate | cytosol | - | 1169370.3.1507_56.peg | -
6-hydroxy-fluvastatin-glucuronide beta-glucuronidase | 6-hydroxy-fluvastatin-glucuronide + H2O => 6-hydroxy-fluvastatin + D-glucuronate | cytosol | - | 1169370.3.1507_56.peg | -
7-beta-OH-gliclazide beta-glucuronidase | 7-beta-OH-gliclazide-glucuronide + H2O => 7-beta-OH-gliclazide + D-glucuronate | cytosol | - | 1169370.3.1507_56.peg | -
7-hydroxy-Efavirenz Glucuronide beta-glucuronidase | 7-hydroxy-Efavirenz Glucuronide + H2O => 7-hydroxy-Efavirenz + D-glucuronate + H+ | cytosol | - | 1169370.3.1507_56.peg | -
8 14-Dihydroxyefavirenz Glucuronide beta-glucuronidase | 8,14-Dihydroxyefavirenz Glucuronide + H2O => 8,14-Dihydroxyefavirenz + D-glucuronate + H+ | cytosol | - | 1169370.3.1507_56.peg | -
8-hydroxy-Efavirenz Glucuronide beta-glucuronidase | 8-hydroxy-Efavirenz Glucuronide + H2O => 8-hydroxy-Efavirenz + D-glucuronate + H+ | cytosol | - | 1169370.3.1507_56.peg | -
5-aminosalicylic acid acetylation | 5-Aminosalicylic Acid (Mesalamine) + Acetyl-CoA => N-Acetyl-5-Aminosalicylic Acid + CoA | cytosol | - | 1169370.3.1348_48.peg | -
Acetaminophen glucuronide beta-glucuronidase | Acetaminophen glucuronide + H2O => acetaminophen/ paracetamol + D-glucuronate | cytosol | - | 1169370.3.1507_56.peg | -
Acetaminophen Glucuronide beta-glucuronidase | Acetaminophen Glucuronide + H2O => acetaminophen/ paracetamol + D-glucuronate | cytosol | - | 1169370.3.1507_56.peg | -
Acetyl 4-Aminobenzoylglycine Glucuronide beta-glucuronidase | Acetyl 4-Aminobenzoylglycine Glucuronide + H2O => Acetyl 4-Aminobenzoylglycine + D-glucuronate | cytosol | - | 1169370.3.1507_56.peg | -
Glycerone Phosphate Phosphohydrolase (Fostamatinib), periplasmatic | O2 [periplasm] + R788 (Fostamatinib) [periplasm] => CO2 [periplasm] + H+ [cytosol] + phosphate [cytosol] + R406 [periplasm] | several | - | - | -
4-Hydroxyalprazolam Glucuronide beta-glucuronidase | 4-Hydroxyalprazolam Glucuronide + H2O => 4-Hydroxyalprazolam + D-glucuronate | cytosol | - | 1169370.3.1507_56.peg | -
Alpha-Hydroxyalprazolam Glucuronide beta-glucuronidase | Alpha-Hydroxyalprazolam Glucuronide + H2O => Alpha-Hydroxyalprazolam + D-glucuronate | cytosol | - | 1169370.3.1507_56.peg | -
Desmethylalfentanil Glucuronide (AM14 Glucuronide) beta-glucuronidase | Desmethylalfentanil Glucuronide (AM14 Glucuronide) + H2O => Desmethylalfentanil (AM14) + D-glucuronate + H+ | cytosol | - | 1169370.3.1507_56.peg | -
AM1c-glucuronide (cyclosporine) beta-glucuronidase | AM1c-glucuronide (cyclosporine) + H2O => AM1c (cyclosporine) + D-glucuronate | cytosol | - | 1169370.3.1507_56.peg | -
N-(4-Hydroxyphenyl)Propanamide Glucuronide (AM5 Glucuronide) beta-glucuronidase | N-(4-Hydroxyphenyl)Propanamide Glucuronide (AM5 Glucuronide) + H2O => N-(4-Hydroxyphenyl)Propanamide (AM5) + D-glucuronate + H+ | cytosol | - | 1169370.3.1507_56.peg | -
Desmethylnoralfentanil Glucuronide (AM6 Glucuronide) beta-glucuronidase | Desmethylnoralfentanil Glucuronide (AM6 Glucuronide) + H2O => Desmethylnoralfentanil (AM6) + D-glucuronate + H+ | cytosol | - | 1169370.3.1507_56.peg | -
Carboxylamiodarone Glucuronide (M19) beta-glucuronidase | Carboxylamiodarone Glucuronide (M19) + H2O => Carboxylamiodarone (M12) + D-glucuronate + H+ | cytosol | - | 1169370.3.1507_56.peg | -
Amiodarone Glucuronide (M16) beta-glucuronidase | Amiodarone Glucuronide (M16) + H2O => Amiodarone + D-glucuronate + H+ | cytosol | - | 1169370.3.1507_56.peg | -
Amantadine M6 Glucuronide beta-glucuronidase | Amantadine M6 Glucuronide + H2O => Oxidation Product Of M3 M6 + D-glucuronate | cytosol | - | 1169370.3.1507_56.peg | -
4-Aminobenzoylglycine Glucuronide beta-glucuronidase | 4-Aminobenzoylglycine Glucuronide + H2O => 4-Aminobenzoylglycine + D-glucuronate | cytosol | - | 1169370.3.1507_56.peg | -
atorvastatin-acyl-glucuronide / G2 beta-glucuronidase | atorvastatin-acyl-glucuronide / G2 => atorvastatin-lactone + D-glucuronate | cytosol | - | 1169370.3.1507_56.peg | -
atorvastatin-ether-glucuronide -G1 beta-glucuronidase | atorvastatin-ether-glucuronide -G1 + 2 H2O => atorvastatin-acid + 2 D-glucuronate | cytosol | - | 1169370.3.1507_56.peg | -
atorvastatin-lactone-ether-glucuronide / G3 beta-glucuronidase | atorvastatin-lactone-ether-glucuronide / G3 + H2O => atorvastatin-lactone + D-glucuronate | cytosol | - | 1169370.3.1507_56.peg | -
Bis-(P-Hydroxy-Phenyl)-Pyridyl-2-Methane Glucuronide beta-glucuronidase | Bis-(P-Hydroxy-Phenyl)-Pyridyl-2-Methane Glucuronide + H2O => (Bis-(P-Hydroxyphenyl)-Pyridyl-2-Methane + D-glucuronate + H+ | cytosol | - | 1169370.3.1507_56.peg | -
BILR M10 beta-glucuronidase | BILR M10 + H2O => BILR 355 + D-glucuronate + H+ | cytosol | - | 1169370.3.1507_56.peg | -
BILR M12 beta-glucuronidase | BILR M12 + H2O => BILR M7 + D-glucuronate + H+ | cytosol | - | 1169370.3.1507_56.peg | -
BILR M15 beta-glucuronidase | BILR M15 + H2O => BILR M14 + D-glucuronate + H+ | cytosol | - | 1169370.3.1507_56.peg | -
BILR M16 beta-glucuronidase | BILR M16 + H2O => BILR 355 + D-glucuronate + H+ | cytosol | - | 1169370.3.1507_56.peg | -
Bosentan Glucuronide beta-glucuronidase | Bosentan Glucuronide + H2O => Bosentan + D-glucuronate + H+ | cytosol | - | 1169370.3.1507_56.peg | -
Benzoic Acid Glucuronide beta-glucuronidase | Benzoic Acid Glucuronide + H2O => benzoate + D-glucuronate + H+ | cytosol | - | 1169370.3.1507_56.peg | -
S-carboxy ibuprofen beta-glucuronidase | S-carboxy ibuprofen glucuronide + H2O => S-carboxy ibuprofen + D-glucuronate + H+ | cytosol | - | 1169370.3.1507_56.peg | -
Carbamazepine Glucuronide beta-glucuronidase | Carbamazepine Glucuronide + H2O => Carbamazepine + D-glucuronate | cytosol | - | 1169370.3.1507_56.peg | -
Cytochrome Cbb3 oxidase (Ubiquinol), periplasmatic | 4 H+ [cytosol] + 0.5 O2 [cytosol] + Ubiquinol-8 [cytosol] => H2O [cytosol] + 4 H+ [periplasm] + Ubiquinone-8 [cytosol] | several | - | - | -
CD6168 Glucuronide beta-glucuronidase | CD6168 Glucuronide + H2O => CD6168 + D-glucuronate + 2 H+ | cytosol | - | 1169370.3.1507_56.peg | -
Chloramphenicol 3-Glucuronide beta-glucuronidase | Chloramphenicol 3-Glucuronide + H2O => Chloramphenicol + D-glucuronate | cytosol | - | 1169370.3.1507_56.peg | -
Carboxycelecoxib Glucuronide beta-glucuronidase | Carboxycelecoxib Glucuronide + H2O => Carboxycelecoxib + D-glucuronate + H+ | cytosol | - | 1169370.3.1507_56.peg | -
Celecoxib Glucuronide beta-glucuronidase | Celecoxib Glucuronide + H2O => Celecoxib + D-glucuronate | cytosol | - | 1169370.3.1507_56.peg | -
Clopidogrel Acyl-Beta-D-Glucuronide beta-glucuronidase | Clopidogrel Acyl-Beta-D-Glucuronide + H2O => Clopidogrel Carboxylic Acid + D-glucuronate | cytosol | - | 1169370.3.1507_56.peg | -
cerivastatin-M1-glucuronide beta-glucuronidase | cerivastatin-M1-glucuronide + H2O => cerivastatin-M1 + D-glucuronate | cytosol | - | 1169370.3.1507_56.peg | -
cerivastatin-M23-glucuronide beta-glucuronidase | cerivastatin-M23-glucuronide + H2O => cerivastatin-M23 + D-glucuronate | cytosol | - | 1169370.3.1507_56.peg | -
Deaminated Amiodarone Glucuronide (M14) beta-glucuronidase | Deaminated Amiodarone Glucuronide (M14) + H2O => Deaminated Amiodarone (M5) + D-glucuronate | cytosol | - | 1169370.3.1507_56.peg | -
Diclofenac Acyl Glucuronide beta-glucuronidase | Diclofenac Acyl Glucuronide + H2O => Diclofenac + D-glucuronate + H+ | cytosol | - | 1169370.3.1507_56.peg | -
Di-N-Desethylamiodarone Glucuronide Conjugate (DDEA_Glc) beta-glucuronidase | Di-N-Desethylamiodarone Glucuronide Conjugate (DDEA_Glc) + H2O => Di-N-Desethylamiodarone (DDEA) + D-glucuronate | cytosol | - | 1169370.3.1507_56.peg | -
Desmethylastemozole Glucuronide beta-glucuronidase | Desmethylastemozole Glucuronide + H2O => Desmethylastemizole + D-glucuronate | cytosol | - | 1169370.3.1507_56.peg | -
Digoxin 16-Glucuronide beta-glucuronidase | Digoxin 16-Glucuronide + H2O => Digoxin + D-glucuronate + H+ | cytosol | - | 1169370.3.1507_56.peg | -
Deleobuvir Glucuronide beta-glucuronidase | Deleobuvir Glucuronide + H2O => Deleobuvir + D-glucuronate + 2 H+ | cytosol | - | 1169370.3.1507_56.peg | -
Donepezil Metabolite M11 beta-glucuronidase | Donepezil Metabolite M11 + H2O => 6-O-Desmethyldonepezil + D-glucuronate | cytosol | - | 1169370.3.1507_56.peg | -
Donepezil Metabolite M12 beta-glucuronidase | Donepezil Metabolite M12 + H2O => 5-O-Desmethyl Donepezil + D-glucuronate | cytosol | - | 1169370.3.1507_56.peg | -
Donepezil Metabolite M13 beta-glucuronidase | Donepezil Metabolite M13 + H2O => Donepezil Metabolite M9 + D-glucuronate | cytosol | - | 1169370.3.1507_56.peg | -
Donepezil Metabolite M14 beta-glucuronidase | Donepezil Metabolite M14 + H2O => Donepezil Metabolite M9 + D-glucuronate | cytosol | - | 1169370.3.1507_56.peg | -
Etravarine Dihydroxylated Glucuronide beta-glucuronidase | Etravarine Dihydroxylated Glucuronide + H2O => Etravarine Dihydroxylated (M4, M5, M6) + D-glucuronate + H+ | cytosol | - | 1169370.3.1507_56.peg | -
Dihydroxyvoriconazole Glucuronide beta-glucuronidase | Dihydroxyvoriconazole Glucuronide + H2O => Dihydroxyvoriconazole + D-glucuronate + H+ | cytosol | - | 1169370.3.1507_56.peg | -
Dextrorphan O-Glucuronide beta-glucuronidase | Dextrorphan O-Glucuronide + H2O => Dextrorphan + D-glucuronate + H+ | cytosol | - | 1169370.3.1507_56.peg | -
Efavirenz Glucuronide beta-glucuronidase | Efavirenz Glucuronide + H2O => Efavirenz + D-glucuronate + H+ | cytosol | - | 1169370.3.1507_56.peg | -
Eltrombopag Glucuronide (M2) beta-glucuronidase | Eltrombopag Glucuronide (M2) + H2O => Eltrombopag + D-glucuronate + H+ | cytosol | - | 1169370.3.1507_56.peg | -
Eltrombopag M4 (Glucuronide Conjugate) beta-glucuronidase | Eltrombopag M4 (Glucuronide Conjugate) + H2O => D-glucuronate + H+ + Sb_Y (Intermediate Of M4) | cytosol | - | 1169370.3.1507_56.peg | -
Estradiol-17-glucuronide beta-glucuronidase | 17beta-estradiol 3-glucosiduronic acid + H2O => Estradiol c + D-glucuronate + H+ | cytosol | - | 1169370.3.1507_56.peg | -
Estriol-16-glucuronide beta-glucuronidase | 16-Glucuronide-estriol + H2O => Estriol c + D-glucuronate + H+ | cytosol | - | 1169370.3.1507_56.peg | -
Estrone-3-glucuronide beta-glucuronidase | estrone 3-glucosiduronic acid + H2O => Estrone cytosol + D-glucuronate + H+ | cytosol | - | 1169370.3.1507_56.peg | -
Ezetimibe Glucuronide beta-glucuronidase | Ezetimibe Glucuronide + H2O => Ezetimibe + D-glucuronate | cytosol | - | 1169370.3.1507_56.peg | -
Cytosine Deaminase (5-Fluorocytosine) | 5-Fluorocytosine + H2O + H+ => 5-Fluorouracil + Ammonium | cytosol | - | 1169370.3.257.peg | -
Cytosine Deaminase (5-Fluorocytosine), periplasmatic | 5-Fluorocytosine + H2O + H+ => 5-Fluorouracil + Ammonium | periplasm | - | - | -
fluvstatin-glucuronide beta-glucuronidase | fluvstatin-glucuronide + H2O => fluvastatin + D-glucuronate | cytosol | - | 1169370.3.1507_56.peg | -
des-isopropyl-dihydro-fluvastatin-tetranor-glucuronide beta-glucuronidase | des-isopropyl-dihydro-fluvastatin-tetranor-glucuronide + H2O => des-isopropyl-dihydro-fluvastatin-tetranor + D-glucuronate | cytosol | - | 1169370.3.1507_56.peg | -
Galantamine Glucuronide beta-glucuronidase | Galantamine Glucuronide + H2O => D-glucuronate + Galantamine | cytosol | - | 1169370.3.1507_56.peg | -
Gemfibrozil 1-O-Beta-Glucuronide beta-glucuronidase | Gemfibrozil 1-O-Beta-Glucuronide + H2O => D-glucuronate + Gemfibrozil + H+ | cytosol | - | 1169370.3.1507_56.peg | -
M3 Glucuronide beta-glucuronidase | M3 Glucuronide + H2O => D-glucuronate + Gemfibrozil M3 (Benzoic Acid Metabolite) + H+ | cytosol | - | 1169370.3.1507_56.peg | -
M2 Glucuronide beta-glucuronidase | M2 Glucuronide + H2O => D-glucuronate + Gemfibrozil M2 (Benzyl Alcohol Metabolite) + H+ | cytosol | - | 1169370.3.1507_56.peg | -
M1 Glucuronide beta-glucuronidase | M1 Glucuronide + H2O => D-glucuronate + Gemfibrozil M1 (4-Ring Hydroxylated Metabolite) + H+ | cytosol | - | 1169370.3.1507_56.peg | -
glucuronide-thiomethyl-acetaminophen conjugate beta-glucuronidase | glucuronide-thiomethyl-acetaminophen conjugate + H2O => D-glucuronate + thiomethyl-conjugate-acetaminophen | cytosol | - | 1169370.3.1507_56.peg | -
H+/K+ Gastric/Non-Gastric P-ATPase And ABC ATPase, periplasmatic | ATP [cytosol] + H2O [cytosol] + potassium [periplasm] => ADP [cytosol] + H+ [periplasm] + potassium [cytosol] + phosphate [cytosol] | several | 3.6.3.10, 3.6.3.12 | - | -
Hesperetin 3 7-Diglucuronide beta-glucuronidase | H2O + Hesperetin 3,7-Diglucuronide => D-glucuronate + Hesperetin 7-O-Glucuronide (Aglycone Of Hesperidin) | cytosol | - | 1169370.3.1507_56.peg | -
Hesperetin 7-O-Glucuronide (Aglycone Of Hesperidin) beta-glucuronidase | H2O + Hesperetin 7-O-Glucuronide (Aglycone Of Hesperidin) => D-glucuronate + Hesperetin | cytosol | - | 1169370.3.1507_56.peg | -
Hesperetin 3 7-Diglucuronide beta-glucuronidase | H2O + Hesperetin 3,7-Diglucuronide => D-glucuronate + Hesperetin 3-O-Glucuronide (Aglycone Of Hesperidin) | cytosol | - | 1169370.3.1507_56.peg | -
Hesperetin 3-O-Glucuronide (Aglycone Of Hesperidin) beta-glucuronidase | H2O + Hesperetin 3-O-Glucuronide (Aglycone Of Hesperidin) => D-glucuronate + Hesperetin | cytosol | - | 1169370.3.1507_56.peg | -
Hesperetin 3-O-Glucuronide 7-Sulfate beta-glucuronidase | H2O + Hesperetin 3-O-Glucuronide 7-Sulfate => D-glucuronate + H+ + Hesperetin 7-O-Sulfate | cytosol | - | 1169370.3.1507_56.peg | -
Hesperetin 7-O-Glucuronide 3-Sulfate beta-glucuronidase | H2O + Hesperetin 7-O-Glucuronide 3-Sulfate => D-glucuronate + H+ + Hesperetin 3-O-Sulfate | cytosol | - | 1169370.3.1507_56.peg | -
ibuprofen acyl glucuronide beta-glucuronidase | H2O + ibuprofen acyl glucuronide => D-glucuronate + H+ + ibuprofen-S | cytosol | - | 1169370.3.1507_56.peg | -
Indomethacin Glucuronide beta-glucuronidase | H2O + Indomethacin Glucuronide => D-glucuronate + H+ + Indomethacin | cytosol | - | 1169370.3.1507_56.peg | -
Indanyl Glucuronide M1 beta-glucuronidase | H2O + Indanyl Glucuronide M1 => D-glucuronate + H+ + Indinavir | cytosol | - | 1169370.3.1507_56.peg | -
5-aminosalicylic acid acetylation | Acetyl-CoA + Isoniazid <=> N-Acetylisoniazid + CoA | cytosol | - | 1169370.3.1348_48.peg | -
Isosorbide 5-Mononitrate 2-Beta-D-Glucuronide beta-glucuronidase | H2O + Isosorbide 5-Mononitrate 2-Beta-D-Glucuronide => D-glucuronate + Isosorbide 5-Mononitrate | cytosol | - | 1169370.3.1507_56.peg | -
Ketoprofen Glucuronide beta-glucuronidase | H2O + Ketoprofen Glucuronide => D-glucuronate + H+ + Ketoprofen (2-(3-Benzoylphenyl)Propionic Acid) | cytosol | - | 1169370.3.1507_56.peg | -
Losartan-N1-glucuronide beta-glucuronidase | H2O + Losartan-N1-glucuronide => D-glucuronate + H+ + Losartan | cytosol | - | 1169370.3.1507_56.peg | -
Losartan-M4 (glucuronide derivative) beta-glucuronidase | H2O + Losartan-M4 (glucuronide derivative) => D-glucuronate + H+ + Losartan-E3174/ losartan-M6 | cytosol | - | 1169370.3.1507_56.peg | -
Losartan-N2-glucuronide / Losartan-M7 beta-glucuronidase | H2O + Losartan-N2-glucuronide / Losartan-M7 => D-glucuronate + H+ + Losartan | cytosol | - | 1169370.3.1507_56.peg | -
Midazolam-glucuronide beta-glucuronidase | H2O + Midazolam-Glucuronide => D-glucuronate + H+ + Midazolam | cytosol | - | 1169370.3.1507_56.peg | -
Midazolam Glucuronide beta-glucuronidase | H2O + Midazolam Glucuronide => D-glucuronate + Midazolam | cytosol | - | 1169370.3.1507_56.peg | -
Misonidazole Glucuronide beta-glucuronidase | H2O + Misonidazole Glucuronide => D-glucuronate + Misonidazole | cytosol | - | 1169370.3.1507_56.peg | -
Morphine 3-Glucuronide beta-glucuronidase | H2O + Morphine 3-Glucuronide => D-glucuronate + H+ + Morphine | cytosol | - | 1169370.3.1507_56.peg | -
Morphine 6-Glucuronide beta-glucuronidase | H2O + Morphine 6-Glucuronide => D-glucuronate + H+ + Morphine | cytosol | - | 1169370.3.1507_56.peg | -
Metronidazole Beta-D-Glucuronide beta-glucuronidase | H2O + Metronidazole Beta-D-Glucuronide => D-glucuronate + Metronidazole | cytosol | - | 1169370.3.1507_56.peg | -
Nisoldipine (M5) Glucuronide beta-glucuronidase | H2O + Nisoldipine (M5) Glucuronide => D-glucuronate + H+ + Nisoldipine (M5) | cytosol | - | 1169370.3.1507_56.peg | -
Norverapamil Glucuronide beta-glucuronidase | H2O + H+ + Norverapamil Glucuronide => D-glucuronate + Norverapamil | cytosol | - | 1169370.3.1507_56.peg | -
beta-glucuronidase reaction product export Norverapamil, periplasmatic | Norverapamil [cytosol] => Norverapamil [periplasm] | several | - | - | -
N-Hydroxylated Phenacetin Glucuronide beta-glucuronidase | N-Hydroxylated Phenacetin Glucuronide + H2O => N-Hydroxylated Phenacetin + D-glucuronate | cytosol | - | 1169370.3.1507_56.peg | -
O-Desmethylepigalantamine Glucuronide beta-glucuronidase | H2O + O-Desmethylepigalantamine Glucuronide => D-glucuronate + O-Desmethylepigalantamine | cytosol | - | 1169370.3.1507_56.peg | -
O-Desmethylgalantamine Glucuronide beta-glucuronidase | H2O + O-Desmethylgalantamine Glucuronide => D-glucuronate + O-Desmethylgalantamine | cytosol | - | 1169370.3.1507_56.peg | -
Etravarine Monohydroxylated Glucuronide (M7) beta-glucuronidase | H2O + Etravarine Monohydroxylated Glucuronide (M7) => D-glucuronate + H+ + Etravarine Monohydroxylated (M1, M2, M3) | cytosol | - | 1169370.3.1507_56.peg | -
Phenobarbital O-Glucuronide beta-glucuronidase | H2O + Phenobarbital O-Glucuronide => D-glucuronate + P-Hydroxyphenobarbital | cytosol | - | 1169370.3.1507_56.peg | -
3-(3-Hydroxyphenyl)Propionate Glucuronide beta-glucuronidase | H2O + 3-(3-Hydroxyphenyl)Propionate Glucuronide => D-glucuronate + p-hydroxyphenylpropionic acid | cytosol | - | 1169370.3.1507_56.peg | -
Phenacetin Glucuronide beta-glucuronidase | H2O + Phenacetin Glucuronide => N-Hydroxylated Phenacetin + D-glucuronate | cytosol | - | 1169370.3.1507_56.peg | -
Probenecid Acyl Beta-D-Glucuronide beta-glucuronidase | H2O + Probenecid Acyl Beta-D-Glucuronide => D-glucuronate + H+ + Probenecid | cytosol | - | 1169370.3.1507_56.peg | -
Prontosil Glucuronide beta-glucuronidase | H2O + Prontosil Glucuronide => D-glucuronate + Prontosil | cytosol | - | 1169370.3.1507_56.peg | -
Propranolol Glucuronide beta-glucuronidase | H2O + Propranolol Glucuronide => D-glucuronate + Propranolol | cytosol | - | 1169370.3.1507_56.peg | -
Paroxetine Mii Glucuronide beta-glucuronidase | H2O + Paroxetine Mii Glucuronide => D-glucuronate + H+ + Paroxetine Mii | cytosol | - | 1169370.3.1507_56.peg | -
Paroxetine Mi Glucuronide beta-glucuronidase | H2O + Paroxetine Mi Glucuronide => D-glucuronate + H+ + Paroxetine Mi | cytosol | - | 1169370.3.1507_56.peg | -
pitavastatin-glucuronide beta-glucuronidase | 2 H2O + pitavastatin-glucuronide => 2 D-glucuronate + 2 H+ + pitavastatin | cytosol | - | 1169370.3.1507_56.peg | -
pravastatin glucuronide beta-glucuronidase | H2O + pravastatin glucuronide => D-glucuronate + pravastatin | cytosol | - | 1169370.3.1507_56.peg | -
Lactam N-Glucuronide Of R406 beta-glucuronidase | H2O + Lactam N-Glucuronide Of R406 => D-glucuronate + H+ + R406 | cytosol | - | 1169370.3.1507_56.peg | -
Glucuronide R529 beta-glucuronidase | H2O + Glucuronide R529 => D-glucuronate + H+ + R529 | cytosol | - | 1169370.3.1507_56.peg | -
Regorafenib-glucuronide beta-glucuronidase | H2O + regorafenib-N-ß-glucuronide => D-glucuronate + H+ + Regorafenib | cytosol | - | 1169370.3.1507_56.peg | -
Repaglinide Acyl-Beta-D-Glucuronide beta-glucuronidase | H2O + Repaglinide Acyl-Beta-D-Glucuronide => D-glucuronate + H+ + Repaglinide | cytosol | - | 1169370.3.1507_56.peg | -
SKF 104557 Carbamyl Glucuronide beta-glucuronidase | H2O + SKF 104557 Carbamyl Glucuronide => CO2 + D-glucuronate + H+ + SKF 104557 (N-Despropyl Ropinirole) | cytosol | - | 1169370.3.1507_56.peg | -
SKF 96990 Glucuronide beta-glucuronidase | H2O + SKF 96990 Glucuronide => D-glucuronate + SKF 96990 | cytosol | - | 1169370.3.1507_56.peg | -
SKF 89124 Glucuronide beta-glucuronidase | H2O + SKF 89124 Glucuronide => D-glucuronate + Hydroxy Ropinirole | cytosol | - | 1169370.3.1507_56.peg | -
rosuvastatin-glucuronide beta-glucuronidase | 2 H2O + rosuvastatin-glucuronide => 2 D-glucuronate + 2 H+ + rosuvastatin | cytosol | - | 1169370.3.1507_56.peg | -
R-6-Hydroxywarfarin Glucuronate beta-glucuronidase | R-6-Hydroxywarfarin Glucuronate + H2O => R-6-Hydroxywarfarin + D-glucuronate + 2 H+ | cytosol | - | 1169370.3.1507_56.peg | -
R-7-Hydroxy Warfarin Glucuronate beta-glucuronidase | R-7-Hydroxy Warfarin Glucuronate + H2O => R-7-Hydroxywarfarin + D-glucuronate + 2 H+ | cytosol | - | 1169370.3.1507_56.peg | -
R-8-Hydroxywarfarin Glucuronate beta-glucuronidase | R-8-Hydroxywarfarin Glucuronate + H2O => R-8-Hydroxywarfarin + D-glucuronate + 2 H+ | cytosol | - | 1169370.3.1507_56.peg | -
SCH 488128 beta-glucuronidase | H2O + SCH 488128 => Ezetimibe + D-glucuronate | cytosol | - | 1169370.3.1507_56.peg | -
SCH 57871 Glucuronide beta-glucuronidase | H2O + SCH 57871 Glucuronide => D-glucuronate + SCH 57871 | cytosol | - | 1169370.3.1507_56.peg | -
Selenate reductase (2-demethylmenaquinone), periplasmatic | 2-Demethylmenaquinol 8 [cytosol] + selenate [periplasm] => 2-Demethylmenaquinone 8 [cytosol] + H2O [periplasm] + selenite [periplasm] | several | - | - | -
Selenate reductase (Menaquinol), periplasmatic | Menaquinol 8 [cytosol] + selenate [periplasm] => H2O [periplasm] + Menaquinone 8 [cytosol] + selenite [periplasm] | several | - | - | -
Nw 1689 Acyl Glucuronide beta-glucuronidase | H2O + Nw 1689 Acyl Glucuronide => D-glucuronate + H+ + Nw 1689 (N-Dealkylated Safinamide) | cytosol | - | 1169370.3.1507_56.peg | -
Sulfathiazole Glucuronide beta-glucuronidase | H2O + Sulfathiazole Glucuronide => D-glucuronate + Sulfathiazole | cytosol | - | 1169370.3.1507_56.peg | -
simvastatin-acyl-glucuronide beta-glucuronidase | H2O + simvastatin-acyl-glucuronide => D-glucuronate + H+ + simvastatin dihydroxy acid form | cytosol | - | 1169370.3.1507_56.peg | -
2-Sulfamoylacetylphenol Glucuronide beta-glucuronidase | H2O + 2-Sulfamoylacetylphenol Glucuronide => D-glucuronate + H+ + 2-Sulfamoylacetylphenol | cytosol | - | 1169370.3.1507_56.peg | -
SN38 glucuronide beta-glucuronidase | H2O + SN38 glucuronide => D-glucuronate + H+ + SN-38 | cytosol | - | 1169370.3.1507_56.peg | -
Sulfinpyrazone Glucuronide beta-glucuronidase | H2O + Sulfinpyrazone Glucuronide => D-glucuronate + Sulfinpyrazone | cytosol | - | 1169370.3.1507_56.peg | -
Sulfinpyrazone Sulfone Glucuronide beta-glucuronidase | H2O + Sulfinpyrazone Sulfone Glucuronide => D-glucuronate + Sulfinpyrazone Sulfone | cytosol | - | 1169370.3.1507_56.peg | -
Sitagliptin M3 (Ether Glucuronide Conjugate Of A Hydroxylated Derivative) beta-glucuronidase | H2O + Sitagliptin M3 (Ether Glucuronide Conjugate Of A Hydroxylated Derivative) => D-glucuronate + Sitagliptin | cytosol | - | 1169370.3.1507_56.peg | -
Sitagliptin M4 (N-Carbomyl Glucuronide Conjugate) beta-glucuronidase | H2O + H+ + Sitagliptin M4 (N-Carbomyl Glucuronide Conjugate) => CO2 + D-glucuronate + Sitagliptin | cytosol | - | 1169370.3.1507_56.peg | -
S-4-Hydroxywarfarin Glucuronate beta-glucuronidase | S-4-Hydroxywarfarin Glucuronate + H2O => S-4-Hydroxywarfarin + D-glucuronate + 2 H+ | cytosol | - | 1169370.3.1507_56.peg | -
S-6-Hydroxywarfarin Glucuronate beta-glucuronidase | S-6-Hydroxywarfarin Glucuronate + H2O => S-6-Hydroxywarfarin + D-glucuronate + 2 H+ | cytosol | - | 1169370.3.1507_56.peg | -
N-(2-Methyl-3-Chlorophenyl)-Anthranilic Acid beta-glucuronidase | H2O + N-(2-Methyl-3-Chlorophenyl)-Anthranilic Acid => D-glucuronate + H+ + Tolfenamic Acid | cytosol | - | 1169370.3.1507_56.peg | -
Troglitazone Glucuronide beta-glucuronidase | H2O + Troglitazone Glucuronide => D-glucuronate + Troglitazone | cytosol | - | 1169370.3.1507_56.peg | -
NAD(P) transhydrogenase, periplasmatic | 2 H+ [periplasm] + NADH [cytosol] + NADP+ [cytosol] => 2 H+ [cytosol] + NAD+ [cytosol] + NADPH [cytosol] | several | 1.6.1.1 | - | -
N-(2-Hydroxymethyl-3-Chlorophenyl)-Anthranilic Acid beta-glucuronidase | H2O + N-(2-Hydroxymethyl-3-Chlorophenyl)-Anthranilic Acid => D-glucuronate + H+ + Tolfenamic Acid 2 | cytosol | - | 1169370.3.1507_56.peg | -
N-(2-Hydroxymethyl-3-Chloro-4-Hydroxyphenyl)-Anthranilic Acid beta-glucuronidase | H2O + N-(2-Hydroxymethyl-3-Chloro-4-Hydroxyphenyl)-Anthranilic Acid => D-glucuronate + H+ + Tolfenamic Acid 2A | cytosol | - | 1169370.3.1507_56.peg | -
N-(2-Formyl-3-Chlorophenyl) Anthranilic Acid beta-glucuronidase | H2O + N-(2-Formyl-3-Chlorophenyl) Anthranilic Acid => D-glucuronate + H+ + Tolfenamic Acid 3 | cytosol | - | 1169370.3.1507_56.peg | -
Tolfenamic Acid M4A beta-glucuronidase | H2O + Tolfenamic Acid M4A => D-glucuronate + H+ + Tolfenamic Acid 1A | cytosol | - | 1169370.3.1507_56.peg | -
N-(2-Methyl-3- Chloro-4-Hydroxyphenyl)-Anthranilic Acid beta-glucuronidase | H2O + N-(2-Methyl-3- Chloro-4-Hydroxyphenyl)-Anthranilic Acid => D-glucuronate + H+ + Tolfenamic Acid 1A | cytosol | - | 1169370.3.1507_56.peg | -
Tolfenamic Acid M5A beta-glucuronidase | H2O + Tolfenamic Acid M5A => D-glucuronate + Tolfenamic Acid 1B | cytosol | - | 1169370.3.1507_56.peg | -
Tolfenamic Acid M5B beta-glucuronidase | H2O + Tolfenamic Acid M5B => D-glucuronate + N-(2-Methyl-3-Chloro-5-Hydroxyphenyl)-Anthranilic Acid | cytosol | - | 1169370.3.1507_56.peg | -
N-(2-Methyl-3-Chloro-5-Hydroxyphenyl)-Anthranilic Acid beta-glucuronidase | H2O + N-(2-Methyl-3-Chloro-5-Hydroxyphenyl)-Anthranilic Acid => D-glucuronate + H+ + Tolfenamic Acid 1B | cytosol | - | 1169370.3.1507_56.peg | -
N-(2-Carboxy-3-Chlorophenyl)-Anthranilic Acid beta-glucuronidase | H2O + N-(2-Carboxy-3-Chlorophenyl)-Anthranilic Acid => D-glucuronate + H+ + Tolfenamic Acid 4 | cytosol | - | 1169370.3.1507_56.peg | -
N-(2-Methyl-3-Chloro-4-Metoxyphenyl)-Anthranilic Acid beta-glucuronidase | H2O + N-(2-Methyl-3-Chloro-4-Metoxyphenyl)-Anthranilic Acid => D-glucuronate + H+ + Tolfenamic Acid 1X | cytosol | - | 1169370.3.1507_56.peg | -
Telmisartan Glucuronide beta-glucuronidase | H2O + Telmisartan Glucuronide => D-glucuronate + H+ + Telmisartan | cytosol | - | 1169370.3.1507_56.peg | -
Tolcapone N-Acetyl Amino Glucuronide beta-glucuronidase | H2O + Tolcapone N-Acetyl Amino Glucuronide => D-glucuronate + Tolcapone N-Acetyl Amino Metabolite | cytosol | - | 1169370.3.1507_56.peg | -
Tolcapone Amine Glucuronide beta-glucuronidase | H2O + Tolcapone Amine Glucuronide => D-glucuronate + Tolcapone Amine Derivative | cytosol | - | 1169370.3.1507_56.peg | -
Tolcapone 3-Beta-D-Glucuronide beta-glucuronidase | H2O + Tolcapone 3-Beta-D-Glucuronide => D-glucuronate + Tolcapone | cytosol | - | 1169370.3.1507_56.peg | -
Tempol 1-O-Glucuronide And 4-O-Glucoside beta-glucuronidase | H2O + Tempol 1-O-Glucuronide And 4-O-Glucoside => D-glucuronate + H+ + Tempol 4-O-Glucoside | cytosol | - | 1169370.3.1507_56.peg | -
Tempol 4-O-Glucuronide beta-glucuronidase | H2O + Tempol 4-O-Glucuronide => D-glucuronate + H+ + Tempol Hydroxylamine | cytosol | - | 1169370.3.1507_56.peg | -
thiomethyl-sulphoxide-acetaminophen-glucuronide beta-glucuronidase | H2O + thiomethyl-sulphoxide-acetaminophen-glucuronide => D-glucuronate + thiomethyl-sulphoxide-conjugate-acetaminophen | cytosol | - | 1169370.3.1507_56.peg | -
Eltrombopag M3 (Glucuronide Conjugate) beta-glucuronidase | 2 S-Adenosyl-L-homocysteine + Eltrombopag M3 (Glucuronide Conjugate) + 4 H+ + 2 NADH => 2 S-Adenosyl-L-methionine + D-glucuronate + 2 NAD+ + Sb-611855 (Intermediate Of M3) | cytosol | - | 1169370.3.1507_56.peg | -
glucuronide-conjugate of 3-methoxy-acetaminophen beta-glucuronidase | S-Adenosyl-L-methionine + glucuronide-conjugate of 3-methoxy-acetaminophen + H2O => 3-methoxy-acetaminophen + S-Adenosyl-L-homocysteine + D-glucuronate + H+ | cytosol | - | 1169370.3.1507_56.peg | -

Genes: 1169370.3.1507_56.peg, 1169370.3.2122_36.peg, 1169370.3.1348_48.peg, 1169370.3.257.peg